Vitamin B6 metabolism in Acinetobacter baumannii UMB001
Subsystem of AGORA2 Acinetobacter baumannii UMB001, a genome-scale metabolic model of Acinetobacter baumannii UMB001, version 2.01. It holds 10 reactions and 9 genes.

1. Erythrose 4-phosphate dehydrogenase (E4PD), EC 1.2.1.72
   D-Erythrose 4-phosphate + H2O + NAD+ <=> 4-Phospho-D-erythronate + 2 H+ + NADH  (cytosol)
   Genes: 933263.3.949.peg
   MetaNetX MNXR1822

2. Erythronate 4-phosphate (4per) dehydrogenase (PERD), EC 1.1.1.290
   4-Phospho-D-erythronate + NAD+ <=> H+ + NADH + 2-Oxo-3-hydroxy-4-phosphobutanoate  (cytosol)
   Genes: 933263.3.188_3.peg or 933263.3.2672_4.peg
   MetaNetX MNXR4160

3. O-Phospho-4-hydroxy-L-threonine:2-oxoglutarate aminotransferase (OHPBAT), EC 2.6.1.52
   L-glutamate + 2-Oxo-3-hydroxy-4-phosphobutanoate <=> 2-Oxoglutarate + O-Phospho-4-hydroxy-L-threonine  (cytosol)
   Genes: 933263.3.164.peg
   MetaNetX MNXR32039

4. 4-Hydroxy-L-threonine synthase (4HTHRS), EC 4.2.3.1
   H2O + O-Phospho-4-hydroxy-L-threonine => 4-Hydroxy-L-threonine + phosphate  (cytosol)
   Genes: UMB001_RS0105200
   MetaNetX MNXR239

5. NAD-dependent threonine 4-phosphate dehydrogenase (PHTHRDH), EC 1.1.1.262
   NAD+ + O-Phospho-4-hydroxy-L-threonine <=> 2-Amino-3-oxo-4-phosphonooxybutyrate + H+ + NADH  (cytosol)
   Genes: 933263.3.3374_6.peg
   MetaNetX MNXR85368

6. pyridoxine 5-phosphate synthase (PDX5PSYN), EC 2.6.99.2
   3-Amino-2-oxopropyl phosphate + 1-deoxy-D-xylulose 5-phosphate => 2 H2O + H+ + Pyridoxine 5-phosphate + phosphate  (cytosol)
   Genes: 933263.3.94.peg
   MetaNetX MNXR8716

7. Pyridoxine 5-Phosphate Oxidase (PDX5PO), EC 1.4.3.5
   O2 + Pyridoxine 5-phosphate => Hydrogen peroxide + Pyridoxal 5-phosphate  (cytosol)
   Genes: 933263.3.1719.peg
   MetaNetX MNXR4138

8. pyridoxine 5-phosphate oxidase (anaerboic (PDX5PO2), EC 1.4.3.5
   NAD+ + Pyridoxine 5-phosphate => H+ + NADH + Pyridoxal 5-phosphate  (cytosol)

9. Pyridoxine biosynthesis glutamine amidotransferase (PLPS), EC 2.4.2.-
   Glyceraldehyde 3-phosphate + L-glutamine + D-ribulose 5-phosphate(2-) => L-glutamate + 3 H2O + H+ + phosphate + Pyridoxal 5-phosphate  (cytosol)
   MetaNetX MNXR79873

10. Pyridoxamine 5-Phosphate Oxidase (PYAM5POr), EC 1.4.3.5
   H2O + O2 + Pyridoxamine 5-phosphate => Hydrogen peroxide + Ammonium + Pyridoxal 5-phosphate  (cytosol)
   Genes: UMB001_RS0108655
   MetaNetX MNXR84084

Genes: UMB001_RS0105200, 933263.3.949.peg, 933263.3.164.peg, 933263.3.1719.peg, 933263.3.94.peg, 933263.3.188_3.peg, 933263.3.2672_4.peg, 933263.3.3374_6.peg, UMB001_RS0108655